Path2Models BMID000000142548: Chloroalkane and chloroalkene degradation
Organism: Lactobacillus plantarum ZJ316
3 reactions and 2 genes.
The model assigns no subsystems; reactions are grouped by the KEGG pathway of their KEGG reaction, so a group may be only a fragment of its pathway. Arrows are two-way because the pipeline did not curate directions.

1. trans-3-Chloro-2-propene-1-ol:NAD+ oxidoreductase, EC 1.1.1.1
   H(+) + NADH(2-) + trans-3-Chloroallyl aldehyde <=> 3-chloroprop-2-en-1-ol + NAD(+)  (intracellular)
   Genes: zj316_0201

2. cis-3-chloro-2-propene-1-ol:NAD+ oxidoreductase, EC 1.1.1.1
   H(+) + NADH(2-) + cis-3-Chloroallyl aldehyde <=> cis-3-chloroprop-2-en-1-ol + NAD(+)  (intracellular)
   Genes: zj316_0201

3. Chloroacetic acid halidohydrolase, EC 3.8.1.10, 3.8.1.2, 3.8.1.3, 3.8.1.9
   H(+) + glycolate + Cl(-) <=> chloroacetate + H2O  (intracellular)
   Genes: zj316_2708

Genes: zj316_0201, zj316_2708